SRR9274634.asm1 (Gibbons-Lab/2021_microbiome_course_data): Lysine biosynthesis
Organism: an organism or community that the file does not name
5 reactions and 5 genes.
The model file names no subsystems; reactions are grouped by the subsystem or pathway that their identifiers have in BiGG, VMH, KEGG or MetaCyc, so a group may be only a fragment of its pathway.

reaction | equation | compartment | EC | gene rule | PMID
Dihydrodipicolinate reductase (NADH) reversible | 2,3-Dihydrodipicolinate + H+ + Nicotinamide adenine dinucleotide - reduced => Nicotinamide adenine dinucleotide + 2,3,4,5-Tetrahydrodipicolinate | cytosol | 1.3.1.26 | k141_74_18 | -
L-2,3,4,5-tetrahydrodipicolinate N2-acetyltransferase | Acetyl-CoA + H2O + 2,3,4,5-Tetrahydrodipicolinate <=> Coenzyme A + N-Acetyl-L-2-amino-6-oxopimelate | cytosol | 2.3.1.-, 2.3.1.89 | k141_101_48 or k141_119_17 | -
E N-acetyl-L,L-diaminopimelate aminotransferase | L-Glutamate + N-Acetyl-L-2-amino-6-oxopimelate <=> 2-Oxoglutarate + N6-Acetyl-LL-2,6-diaminoheptanedioate | cytosol | 2.6.1.- | k141_115_8 | -
AACT | Acetyl-CoA + 2-Oxoglutarate + H2O + 2 H+ <=> Coenzyme A + 2 Hydroxybutane 1 2 4 tricarboxylate C7H7O7 | cytosol | - | k141_252_2 | -
HICITD | Homoisocitrate C7H7O7 + Nicotinamide adenine dinucleotide <=> 2 Oxoadipate + CO2 + 3 H+ + Nicotinamide adenine dinucleotide - reduced | cytosol | - | k141_252_2 | -